One subsystem of Lactobacillus plantarum subsp. plantarum strain CGMCC 1.557 (Tjmoutinho/Lactobacillus), a genome-scale metabolic model of Lactiplantibacillus plantarum subsp. plantarum: 7 reactions and 5 genes.
The model file names no subsystems; reactions are grouped by the subsystem or pathway that their identifiers have in BiGG, VMH, KEGG or MetaCyc, so a group may be only a fragment of its pathway.

reaction | equation | compartment | EC | gene rule | PMID
UDP-N-acetylmuramoyl-L-alanyl-D-glutamate:L-lysine gamma-ligase (ADP-forming) | ATP + L-Lysine + UDP-N-acetylmuramoyl-L-alanyl-D-glutamate <=> ADP + Phosphate + H+ + UDP-N-acetylmuramoyl-L-alanyl-D-glutamyl-L-lysine | cytosol | 6.3.2.7 | 337330_._9_._peg_._807 | -
Undecaprenyl-diphosphate phosphohydrolase | H2O + Bactoprenyl diphosphate => Phosphate + 2 H+ + Undecaprenylphosphate | cytosol | 3.6.1.27 | 337330_._9_._peg_._2448 | -
UDPMurAc(oyl-L-Ala-D-gamma-Glu-L-Lys-D-Ala-D-Ala):undecaprenyl-phosphate phospho-N-acetylmuramoyl-pentapeptide-transferase | Undecaprenylphosphate + UDPMurAc(oyl-L-Ala-D-gamma-Glu-L-Lys-D-Ala-D-Ala) <=> UMP + MurAc(oyl-L-Ala-D-gamma-Glu-L-Lys-D-Ala-D-Ala)-diphospho- undecaprenol | cytosol | 2.7.8.13 | 337330_._9_._peg_._1425 | -
UDP-N-acetylmuramoyl-L-alanyl-gamma-D-glutamyl-meso-2,6-diaminopimeloyl-D-alanyl-D-alanine:undecaprenyl-phosphate phospho-N-acetylmuramoyl-pentapeptide-transferase | Undecaprenylphosphate + UDP-N-acetylmuramoyl-L-alanyl-D-glutamyl-6-carboxy-L-lysyl-D-alanyl- D-alanine <=> UMP + Undecaprenyl-diphospho-N-acetylmuramoyl-L-alanyl-D-glutamyl-meso-2-6-diaminopimeloyl-D-alanyl-D-alanine | cytosol | 2.7.8.13 | 337330_._9_._peg_._1425 | -
UDP-N-acetyl-D-glucosamine:undecaprenyl-diphospho-N-acetylmuramoyl-L-alanyl-gamma-D-glutamyl-meso-2,6-diaminopimeloyl-D-alanyl-D-alanine 4-beta-N-acetylglucosaminlytransferase | UDP-N-acetylglucosamine + Undecaprenyl-diphospho-N-acetylmuramoyl-L-alanyl-D-glutamyl-meso-2-6-diaminopimeloyl-D-alanyl-D-alanine <=> UDP + Undecaprenyl-diphospho-N-acetylmuramoyl--N-acetylglucosamine-L-ala-D-glu-meso-2-6-diaminopimeloyl-D-ala-D-ala | cytosol | 2.4.1.227 | 337330_._9_._peg_._1423 | -
UDP-N-acetyl-D-glucosamine:N-acetyl-alpha-D-muramyl(oyl-L-Ala-gamma-D-Glu-L-Lys-D-Ala-D-Ala)-diphosphoundecaprenol 4-beta-N-acetylglucosaminlytransferase | UDP-N-acetylglucosamine + MurAc(oyl-L-Ala-D-gamma-Glu-L-Lys-D-Ala-D-Ala)-diphospho- undecaprenol <=> UDP + Undecaprenyl-diphospho-N-acetylmuramoyl-(N-acetylglucosamine)-L-alanyl-gamma-D-glutamyl-L-lysyl-D-alanyl-D-alanine | cytosol | 2.4.1.227 | 337330_._9_._peg_._1423 | -
Undecaprenyl-diphospho-N-acetylmuramoyl-(N-acetylglucosamine)-L-alanyl-gamma-D-glutamyl-L-lysyl-D-alanyl-D-alanine:ammonia ligase (ADP-forming) | ATP + NH3 + Undecaprenyl-diphospho-N-acetylmuramoyl-(N-acetylglucosamine)-L-alanyl-gamma-D-glutamyl-L-lysyl-D-alanyl-D-alanine => ADP + Phosphate + H+ + Undecaprenyl-diphospho-N-acetylmuramoyl-(N-acetylglucosamine)-L-alanyl-D-isoglutaminyl-L-lysyl-D-alanyl-D-alanine | cytosol | 6.3.5.- | 337330_._9_._peg_._818 | -

Genes: 337330_._9_._peg_._1423, 337330_._9_._peg_._1425, 337330_._9_._peg_._807, 337330_._9_._peg_._818, 337330_._9_._peg_._2448

Subsystem: Peptidoglycan biosynthesis